AGORA2 Ruminococcus bicirculans ERR1022350: Tyrosine metabolism
Organism: Ruminococcus bicirculans ERR1022350
3 reactions and 4 genes.

- Nicotinamide adenine dinucleotide + Prephenate => 3-(4-hydroxyphenyl)pyruvate + Carbon dioxide + Nicotinamide adenine dinucleotide - reduced in the cytosol. prephenate dehydrogenase (EC 1.3.1.12), encoded by ERR1022350.contigs.RAST.CDS.193.
- 2-Oxoglutarate + L-tyrosine <=> 3-(4-hydroxyphenyl)pyruvate + L-glutamate in the cytosol. Tyrosine Transaminase (EC 2.6.1.1, 2.6.1.5, 2.6.1.57, 2.6.1.9), encoded by (ERR1022350.contigs.RAST.CDS.1059 or ERR1022350.contigs.RAST.CDS.1916) or (unknown gene and ERR1022350.contigs.RAST.CDS.2552).
- Nicotinamide adenine dinucleotide phosphate + Prephenate => 3-(4-hydroxyphenyl)pyruvate + Carbon dioxide + Nicotinamide adenine dinucleotide phosphate - reduced in the cytosol. PrephenateNADP+ oxidoreductase(decarboxylating) (EC 1.3.1.13), encoded by ERR1022350.contigs.RAST.CDS.193.

Genes: ERR1022350.contigs.RAST.CDS.193, ERR1022350.contigs.RAST.CDS.1059, ERR1022350.contigs.RAST.CDS.1916, ERR1022350.contigs.RAST.CDS.2552